One subsystem of 698959.3 (emmamglass/bacterialvaginosis_interactions), a genome-scale metabolic model of Gardnerella pickettii 00703C2mash: 12 reactions and 15 genes.
The model file names no subsystems; reactions are grouped by the subsystem or pathway that their identifiers have in BiGG, VMH, KEGG or MetaCyc, so a group may be only a fragment of its pathway.
The model names genes by KEGG entries, such as bvo:Pan97_03960. These are probably homologs, not this organism's own genes.

1. 1,4-alpha-D-Glucan:orthophosphate alpha-D-glucosyltransferase, EC 2.4.1.1
   Amylose + Glucose-1-phosphate <=> Starch + Phosphate  (cytosol)
   Genes: bvo:Pan97_03960 or gva:HMPREF0424_0610 or gvg:HMPREF0421_20237 or gvg:HMPREF0421_21227 or gvh:HMPREF9231_1311 or cpf:CPF_1087 or gvg:HMPREF0421_21288 or gvh:HMPREF9231_0024

2. Maltose alpha-D-glucosylmutase, EC 5.4.99.16
   Maltose <=> TRHL  (cytosol)
   Genes: gvg:HMPREF0421_20243

3. Isomaltose 6-alpha-D-glucanohydrolase, EC 3.2.1.10
   Brachiose + H2O <=> beta-D-Glucose + ALPHA-D-GLUCOSE  (cytosol)
   Genes: gvh:HMPREF9231_0082

4. Cellobiose Glucohydrolase, EC 3.2.1.21
   CELB + H2O <=> 2 beta-D-Glucose  (cytosol)
   Genes: now:GBF35_11770

5. 1,4-beta-D-Glucan glucohydrolase, EC 3.2.1.74
   H2O + Cellopentaose <=> Cellotetraose + beta-D-Glucose  (cytosol)

6. maltose glucohydrolase, EC 3.2.1.20
   H2O + Maltose <=> 2 ALPHA-D-GLUCOSE  (cytosol)
   Genes: gwc:GWCH70_0704

7. R06088, EC 3.2.1.20, 3.2.1.26, 3.2.1.48
   H2O + Sucrose <=> ALPHA-D-GLUCOSE + FRUCTOSE  (cytosol)
   Genes: gwc:GWCH70_0704

8. 1,4-beta-D-Glucan glucohydrolase, EC 3.2.1.74
   H2O + Cellohexaose <=> Cellopentaose + ALPHA-D-GLUCOSE  (cytosol)

9. Hexokinase, EC 2.7.1.1, 2.7.1.4
   FRUCTOSE + ATP <=> ADP + H+ + 6-O-phosphonato-beta-D-fructofuranose  (cytosol)
   Genes: gvh:HMPREF9231_0350

10. D-Glucoside glucohydrolase, EC 3.2.1.21
   D-Glucoside + H2O <=> ROH + D-Glucose  (cytosol)
   Genes: now:GBF35_11770

11. 1,4-beta-D-Glucan glucohydrolase, EC 3.2.1.74
   Celloheptaose + H2O <=> Cellohexaose + D-Glucose  (cytosol)

12. beta-D-Glucose 1-phosphate 1,6-phosphomutase, EC 5.4.2.6
   beta-D-Glucose 1-phosphate <=> beta-D-Glucose 6-phosphate  (cytosol)
   Genes: chh:A0O34_14235 or aarg:Aargi30884_05980

Subsystem: Starch and sucrose metabolism